AGORA2 Streptococcus pneumoniae GA58771: Ubiquinone and other terpenoid-quinone biosynthesis
Organism: Streptococcus pneumoniae GA58771
21 reactions.

- 2-Octaprenyl-3-methyl-6-methoxy-1,4-benzoquinone + Nicotinamide adenine dinucleotide phosphate - reduced + O2 → Water + Nicotinamide adenine dinucleotide phosphate + 2-Octaprenyl-3-methyl-5-hydroxy-6-methoxy-1,4-benzoquinone in the cytosol. oxidoreductase (EC 1.14.13.-), no gene assigned. MetaNetX MNXR60025.
- S-Adenosyl-L-methionine + 2-Octaprenyl-3-methyl-5-hydroxy-6-methoxy-1,4-benzoquinone ⇌ S-Adenosyl-L-homocysteine + Ubiquinone-8 in the cytosol. 3-demethylubiquinone-9 3-o-methyltransferase (EC 2.1.1.64), no gene assigned. MetaNetX MNXR85363.
- S-Adenosyl-L-homocysteine + proton + Menaquinone 7 → 2-Demethylmenaquinone 7 + S-Adenosyl-L-methionine in the cytosol. S-adenosylmethione:2-demthylmenaquinone methyltransferase (menaquinone 7), reversed (EC 2.1.1.163), no gene assigned. MetaNetX MNXR81103.
- 2-Demethylmenaquinone 7 + Carbon dioxide + Nicotinamide adenine dinucleotide - reduced + Diphosphate → 1,4-Dihydroxy-2-naphthoate + all-trans-Heptaprenyl diphosphate + Nicotinamide adenine dinucleotide in the cytosol. 1,4-dihydroxy-2-naphthoate polyprenyltransferase (EC 2.5.1.74), no gene assigned. MetaNetX MNXR79883.
- 1,4-Dihydroxy-2-naphthoate + proton + all-trans-Octaprenyl diphosphate → 2-Demethylmenaquinol 8 + Carbon dioxide + Diphosphate in the cytosol. 1,4-dihydroxy-2-naphthoate octaprenyltransferase (EC 2.5.1.74), no gene assigned. MetaNetX MNXR55224.
- 2-Demethylmenaquinone 8 + S-Adenosyl-L-methionine → S-Adenosyl-L-homocysteine + proton + Menaquinone 8 in the cytosol. S-adenosylmethione:2-demthylmenaquinone methyltransferase (menaquinone 8), no gene assigned.
- 2-Octaprenyl-3-methyl-5-hydroxy-6-methoxy-1,4-benzoquinol + S-Adenosyl-L-methionine → S-Adenosyl-L-homocysteine + proton + Ubiquinol-8 in the cytosol. 3-Dimethylubiquinonol 3-methyltransferase (EC 2.1.1.64), no gene assigned. MetaNetX MNXR1632.
- 2-Octaprenyl-6-hydroxyphenol + S-Adenosyl-L-methionine → 2-Octaprenyl-6-methoxyphenol + S-Adenosyl-L-homocysteine + proton in the cytosol. 2-octaprenyl-6-hydroxyphenol methylase (EC 2.1.1.222, 2.1.1.64), no gene assigned. MetaNetX MNXR3953.
- 2-Octaprenyl-6-methoxyphenol + O2 → 2-Octaprenyl-6-methoxy-1,4-benzoquinone + Water in the cytosol. 2-octaprenyl-6-methoxyphenol hydroxylase (EC 1.14.13.-), no gene assigned. MetaNetX MNXR80794.
- 2-Octaprenyl-6-methoxyphenol + 2 ATP + 3 Water + Nicotinamide adenine dinucleotide → 2-Octaprenyl-6-methoxy-1,4-benzoquinol + 2 ADP + 3 proton + Nicotinamide adenine dinucleotide - reduced + 2 hydrogenphosphate in the cytosol. 2-octaprenyl-6-methoxyphenol hydroxylase (anaerobic) (EC 1.14.13.-), no gene assigned.
- 2-Octaprenyl-6-methoxy-1,4-benzoquinol + S-Adenosyl-L-methionine → 2-Octaprenyl-3-methyl-6-methoxy- 1,4-benzoquinol + S-Adenosyl-L-homocysteine + proton in the cytosol. 2-Octaprenyl-6-methoxy-benzoquinol methylase (EC 2.1.1.201), no gene assigned. MetaNetX MNXR69584.
- 2-Octaprenyl-3-methyl-6-methoxy- 1,4-benzoquinol + 2 ATP + 3 Water + Nicotinamide adenine dinucleotide → 2-Octaprenyl-3-methyl-5-hydroxy-6-methoxy-1,4-benzoquinol + 2 ADP + 3 proton + Nicotinamide adenine dinucleotide - reduced + 2 hydrogenphosphate in the cytosol. 2-Octaprenyl-3-methyl-6-methoxy-1,4-benzoquinol hydroxylase (anaerobic) (EC 1.14.13.-), no gene assigned. MetaNetX MNXR69587.
- chorismate → 4-hydroxybenzoate + Pyruvate in the cytosol. Chorismate pyruvate lyase (EC 4.1.3.40), no gene assigned. MetaNetX MNXR1161.
- 4-hydroxybenzoate + all-trans-Octaprenyl diphosphate → 3-Octaprenyl-4-hydroxybenzoate + Diphosphate in the cytosol. Hydroxybenzoate octaprenyltransferase (EC 2.5.1.39), no gene assigned. MetaNetX MNXR55621.
- 3-Octaprenyl-4-hydroxybenzoate + proton → 2-Octaprenylphenol + Carbon dioxide in the cytosol. Octaprenyl-hydroxybenzoate decarboxylase (EC 4.1.1.-), no gene assigned. MetaNetX MNXR3978.
- 2-Octaprenylphenol + 2 ATP + 3 Water + Nicotinamide adenine dinucleotide → 2-Octaprenyl-6-hydroxyphenol + 2 ADP + 3 proton + Nicotinamide adenine dinucleotide - reduced + 2 hydrogenphosphate in the cytosol. 2-Octaprenylphenol hydroxylase (anaerobic), no gene assigned. MetaNetX MNXR3981.
- 2-Oxoglutarate + proton + Isochorismate ⇌ 2-Succinyl-6-hydroxy-2,4-cyclohexadiene-1-carboxylate + Carbon dioxide + Pyruvate in the cytosol. 2 succinyl 6 hydroxy 2 4 cyclohexadiene 1 carboxylate synthase (EC 4.2.99.20, 2.2.1.9), no gene assigned. MetaNetX MNXR27537.
- 2-Succinyl-6-hydroxy-2,4-cyclohexadiene-1-carboxylate → Water + o-Succinylbenzoate in the cytosol. O-succinylbenzoate-CoA synthase (EC 4.2.1.-), no gene assigned. MetaNetX MNXR4945.
- ATP + Coenzyme A + o-Succinylbenzoate → AMP + Diphosphate + O-Succinylbenzoyl-CoA in the cytosol. o-succinylbenzoate-CoA ligase (EC 6.2.1.26), no gene assigned. MetaNetX MNXR4944.
- O-Succinylbenzoyl-CoA → Coenzyme A + 1,4-Dihydroxy-2-naphthoate in the cytosol. naphthoate synthase (EC 4.1.3.36), no gene assigned. MetaNetX MNXR3857.
- chorismate ⇌ Isochorismate in the cytosol. isochorismate synthase (EC 5.4.99.6), no gene assigned. MetaNetX MNXR3070.